1333651.0 (lanl/friendlyNets): Cysteine and methionine metabolism
Organism: Bifidobacterium moukalabense
13 reactions and 15 genes.
The model file names no subsystems; reactions are grouped by the subsystem or pathway that their identifiers have in BiGG, VMH, KEGG or MetaCyc, so a group may be only a fragment of its pathway.

1. Methylthioadenosine methylthioribohydrolase (rxn01021_c0), EC 3.2.2.16, 3.2.2.9
   5-Methylthioadenosine + H2O <-> Adenine + 5-Methylthio-D-ribose  (cytosol)
   Genes: WP_137652641.1 and WP_137652641.1

2. S-Adenosyl-L-homocysteine homocysteinylribohydrolase (rxn00143_c0), EC 3.2.2.9
   H2O + S-Adenosyl-homocysteine <-> Adenine + S-Ribosylhomocysteine  (cytosol)
   Genes: WP_137652641.1

3. O-acetyl-L-homoserine acetate-lyase (L-homocysteine forming) (rxn06078_c0)
   H2S2O3 + O-Acetyl-L-homoserine + trdrd -> Sulfite + Acetate + H+ + Homocysteine + trdox  (cytosol)
   Genes: WP_137654514.1 or WP_137655010.1 or WP_137655804.1

4. 5-Methyltetrahydropteroyltri-L-glutamate:L-homocysteine S-methyltransferase (rxn03052_c0), EC 2.1.1.14
   Homocysteine + 5-Methyltetrahydropteroyltri-L-glutamate <-> L-Methionine + Tetrahydropteroyltri-L-glutamate  (cytosol)
   Genes: WP_137655990.1

5. ATP:L-methionine S-adenosyltransferase (rxn00126_c0), EC 2.5.1.6
   H2O + ATP + L-Methionine -> Phosphate + PPi + S-Adenosyl-L-methionine + H+  (cytosol)
   Genes: WP_034877201.1

6. S-Adenosyl-L-homocysteine hydrolase (rxn00141_c0), EC 3.3.1.1
   H2O + S-Adenosyl-homocysteine <-> Adenosine + Homocysteine  (cytosol)
   Genes: WP_137652677.1

7. 5-Methyltetrahydrofolate:L-homocysteine S-methyltransferase (rxn00693_c0), EC 2.1.1.13
   Homocysteine + 5-Methyltetrahydrofolate -> L-Methionine + Tetrahydrofolate  (cytosol)

8. L-Cysteine hydrogen-sulfide-lyase (deaminating; pyruvate-forming) (rxn00566_c0), EC 4.1.99.1, 4.4.1.1, 4.4.1.28
   H2O + L-Cysteine -> NH3 + Pyruvate + H+ + H2S  (cytosol)
   Genes: WP_152535090.1 or WP_137655803.1

9. O4-succinyl-L-homoserine:hydrogen sulfide S-(3-amino-3-carboxypropyl)transferase (rxn05957_c0), EC 2.5.1.-, 2.5.1.48
   H2S + O-Succinyl-L-homoserine -> Succinate + Homocysteine  (cytosol)
   Genes: WP_137654514.1 or WP_137655010.1 or WP_137655804.1

10. O-Succinyl-L-homoserine succinate-lyase (adding cysteine) (rxn15395_c0), EC 2.5.1.48, 4.2.99.9
   L-Cysteine + O-Succinyl-L-homoserine <-> Succinate + H+ + (2R)-2-azaniumyl-4-{[(2R)-2-azaniumyl-2-carboxylatoethyl]sulfanyl}butanoate  (cytosol)
   Genes: WP_137654514.1 or WP_137655010.1 or WP_137655804.1

11. O-acetyl-L-homoserine:hydrogen sulfide S-(3-amino-3-carboxypropyl)transferase (rxn00952_c0), EC 2.5.1.49, 4.2.99.10
   H2S + O-Acetyl-L-homoserine -> Acetate + Homocysteine  (cytosol)
   Genes: WP_137654514.1 or WP_137655010.1 or WP_137655804.1

12. L-Cysteine:2-oxoglutarate aminotransferase (rxn00647_c0), EC 2.6.1.1, 2.6.1.3
   2-Oxoglutarate + L-Cysteine <-> Mercaptopyruvate + L-Glutamate  (cytosol)
   Genes: WP_137655798.1 or WP_137654591.1 or WP_171001994.1 or WP_137656471.1 or WP_034876600.1

13. Succinyl-CoA:L-homoserine O-succinyltransferase (rxn01304_c0), EC 2.3.1.46
   Succinyl-CoA + L-Homoserine -> CoA + O-Succinyl-L-homoserine  (cytosol)
   Genes: WP_034874288.1

Genes: WP_137652641.1, WP_137654514.1, WP_137655010.1, WP_137655804.1, WP_137655990.1, WP_152535090.1, WP_137655803.1, WP_034877201.1, WP_137655798.1, WP_137654591.1, WP_171001994.1, WP_137656471.1, WP_034876600.1, WP_137652677.1, WP_034874288.1